One subsystem of m9-EX_glc__D_e:10.0-EX_thr__L_e:6.67Context_Model (extrevaro/e-merlin), a genome-scale metabolic model of Escherichia coli str. K-12 substr. MG1655: 148 reactions and 151 genes.
The model file names no subsystems; reactions are grouped by the subsystem or pathway that their identifiers have in BiGG, VMH, KEGG or MetaCyc, so a group may be only a fragment of its pathway.

reaction | equation | compartment | EC | gene rule | PMID
Arabinose-5-phosphate isomerase | D-Ribulose 5-phosphate <-> D-Arabinose 5-phosphate | cytosol | 5.3.1.13 | gutQ or kdsD | -
Alpha-amylase (periplasm) | 1,4-alpha-D-glucan -> Maltohexaose | periplasm | - | malS | -
3-hydroxycinnamate hydroxylase | 3-hydroxycinnamic acid + H+ + NADH + O2 -> 2,3-dihydroxicinnamic acid + H2O + NAD+ | cytosol | 1.14.13.127 | mhpA | -
2,3-dihydroxycinnamate 1,2-dioxygenase | 2,3-dihydroxicinnamic acid + O2 -> H+ + 2-hydroxy-6-ketononatrienedioate | cytosol | 1.13.11.16 | mhpB | -
2-hydroxy-6-ketononotrienedioate hydrolase | H2O + 2-hydroxy-6-ketononatrienedioate -> Fumarate + H+ + 2-Oxopent-4-enoate | cytosol | 3.7.1.14 | mhpC | -
2-oxopent-4-enoate hydratase | H2O + 2-Oxopent-4-enoate -> 4-Hydroxy-2-oxopentanoate | cytosol | 4.2.1.80 | mhpD | -
4-hydroxy-2-oxopentanoate aldolase | 4-Hydroxy-2-oxopentanoate -> Acetaldehyde + Pyruvate | cytosol | 4.1.2, 4.1.2.n4, 4.1.3.39 | mhpE | -
Aldehyde dehydrogenase (acetaldehyde, NADP) | Acetaldehyde + H2O + NADP+ -> Acetate + 2 H+ + NADPH | cytosol | 1.2.1.-, 1.2.1.4, 1.2.1.5 | aldB | -
2-dehydro-3-deoxy-6-phosphogalactonate aldolase | 2-Dehydro-3-deoxy-D-galactonate 6-phosphate <-> Glyceraldehyde 3-phosphate + Pyruvate | cytosol | 4.1.2.21, 4.1.2.55 | dgoA | -
Tagatose-bisphosphate aldolase | D-Tagatose 1,6-biphosphate <-> Dihydroxyacetone phosphate + Glyceraldehyde 3-phosphate | cytosol | 4.1.2.40 | (gatZ and gatY) or (kbaZ and kbaY) | -
L-fuculose 1-phosphate aldolase | L-Fuculose 1-phosphate <-> Dihydroxyacetone phosphate + L-Lactaldehyde | cytosol | 4.1.2.17 | ygbL or fucA | -
Glycerol-3-phosphate dehydrogenase (NADP) | Glycerol 3-phosphate + NADP+ <-> Dihydroxyacetone phosphate + H+ + NADPH | cytosol | 1.1.1.94 | gpsA | -
Rhamnulose-1-phosphate aldolase | L-Rhamnulose 1-phosphate <-> Dihydroxyacetone phosphate + L-Lactaldehyde | cytosol | 4.1.2.19 | rhaD | -
Lacaldehyde reductase (S-propane-1,2-diol forming) | H+ + L-Lactaldehyde + NADH <-> (S)-Propane-1,2-diol + NAD+ | cytosol | 1.1.1.77 | fucO | -
Methylisocitrate lyase | Methylisocitrate <-> Pyruvate + Succinate | cytosol | 4.1.3.30 | prpB | -
Propanoyl-CoA: succinate CoA-transferase | Propanoyl-CoA + Succinate -> Propionate (n-C3:0) + Succinyl-CoA | cytosol | 2.8.3.1 | scpC | -
Propionate kinase | ADP C10H12N5O10P2 + Propanoyl phosphate <-> ATP C10H12N5O13P3 + Propionate (n-C3:0) | cytosol | 2.7.2.15 | tdcD | -
Methylmalonyl-CoA mutase | Succinyl-CoA -> (S)-Methylmalonyl-CoA | cytosol | - | scpA | -
Methylmalonyl-CoA decarboxylase | H+ + (S)-Methylmalonyl-CoA -> CO2 + Propanoyl-CoA | cytosol | 4.1.1.41, 4.1.1.9 | scpB | -
2-methylcitrate synthase | H2O + Oxaloacetate + Propanoyl-CoA -> 2-Methylcitrate + CoA + H+ | cytosol | 2.3.3.5 | prpC | -
2-methylcitrate dehydratase | 2-Methylcitrate -> Cis-2-Methylaconitate + H2O | cytosol | 4.2.1.79 | prpD | -
Phosphate acetyltransferase | Phosphate + Propanoyl-CoA -> CoA + Propanoyl phosphate | cytosol | 2.3.1.222, 2.3.1.8 | pta | -
3-(3-hydroxy-phenyl)propionate hydroxylase | 3-(3-hydroxy-phenyl)propionate + H+ + NADH + O2 -> 3-(2,3-Dihydroxyphenyl)propanoate + H2O + NAD+ | cytosol | 1.14.13.127 | mhpA | -
2,3-dihydroxypheylpropionate 1,2-dioxygenase | 3-(2,3-Dihydroxyphenyl)propanoate + O2 -> H+ + 2-Hydroxy-6-oxonona-2,4-diene-1,9-dioate | cytosol | 1.13.11.16 | mhpB | -
2-hydroxy-6-ketonona-2,4-dienedioic acid hydrolase | H2O + 2-Hydroxy-6-oxonona-2,4-diene-1,9-dioate -> H+ + 2-Oxopent-4-enoate + Succinate | cytosol | 3.7.1.14 | mhpC | -
Acetyl-CoA:acetoacetyl-CoA transferase | Acetoacetate + Acetyl-CoA -> Acetoacetyl-CoA + Acetate | cytosol | 2.8.3.8, 2.8.3.9 | atoD and atoA | -
N-acetylmuramate 6-phosphate hydrolase | N-acetylmuramate 6-phosphate + H2O -> N-Acetyl-D-glucosamine 6-phosphate + D-Lactate | cytosol | 4.2.1.126 | murQ | -
N-acetylmannosamine 6-phosphate epimerase | N-Acetyl-D-mannosamine 6-phosphate <-> N-Acetyl-D-glucosamine 6-phosphate | cytosol | 5.1.3.9 | nanE | -
N-Acetylneuraminate lyase | N-Acetylneuraminate -> N-Acetyl-D-mannosamine + Pyruvate | cytosol | 4.1.3.3 | nanA | -
N-acetyl-D-mannosamine kinase | N-Acetyl-D-mannosamine + ATP C10H12N5O13P3 -> N-Acetyl-D-mannosamine 6-phosphate + ADP C10H12N5O10P2 + H+ | cytosol | 2.7.1.60 | nanK | -
Adenosine hydrolase | Adenosine + H2O -> Adenine + D-Ribose | cytosol | 3.2.2.1, 3.2.2.7, 3.2.2.8 | rihC | -
Ribokinase | ATP C10H12N5O13P3 + D-Ribose -> ADP C10H12N5O10P2 + H+ + Alpha-D-Ribose 5-phosphate | cytosol | 2.7.1.15 | rbsK | -
Phosphopentomutase | Alpha-D-Ribose 1-phosphate <-> Alpha-D-Ribose 5-phosphate | cytosol | 5.4.2, 5.4.2.2, 5.4.2.7 | yhfW or deoB | -
Alcohol dehydrogenase (glycerol) | D-Glyceraldehyde + H+ + NADH <-> Glycerol + NAD+ | cytosol | 1.1.1.21, 1.1.1.72 | frmA | -
Glycerol dehydrogenase | Glycerol + NAD+ -> Dihydroxyacetone + H+ + NADH | cytosol | 1.1.1.6 | gldA | -
Dihydroxyacetone phosphotransferase | Dihydroxyacetone + Phosphoenolpyruvate -> Dihydroxyacetone phosphate + Pyruvate | cytosol | 2.7.1.121 | dhaM and dhaL and dhaK and ptsH and ptsI | -
Glycerol kinase | ATP C10H12N5O13P3 + Glycerol -> ADP C10H12N5O10P2 + Glycerol 3-phosphate + H+ | cytosol | 2.7.1.30 | glpK | -
Aldehyde dehydrogenase (propanal, NADP) | H2O + NADP+ + Propanal -> 2 H+ + NADPH + Propionate (n-C3:0) | cytosol | - | aldB | -
Allose kinase | D-Allose + ATP C10H12N5O13P3 -> ADP C10H12N5O10P2 + D-Allose 6-phosphate + H+ | cytosol | 2.7.1.55 | alsK | -
Allose 6-phosphate isomerase | D-Allose 6-phosphate <-> Allulose 6-phosphate | cytosol | 5.3.1.6 | rpiB | -
Allulose 6-phosphate epimerase | Allulose 6-phosphate <-> D-Fructose 6-phosphate | cytosol | 5.1.3, 5.1.3.- | alsE | -
Mannitol-1-phosphate 5-dehydrogenase | D-Mannitol 1-phosphate + NAD+ <-> D-Fructose 6-phosphate + H+ + NADH | cytosol | 1.1.1.17 | mtlD | -
Mannose-6-phosphate isomerase | D-Mannose 6-phosphate <-> D-Fructose 6-phosphate | cytosol | 5.3.1.8 | manA | -
Sorbitol-6-phosphate dehydrogenase | NAD+ + D-Sorbitol 6-phosphate <-> D-Fructose 6-phosphate + H+ + NADH | cytosol | 1.1.1.140 | srlD | -
Allantoate amidohydrolase | Allantoate + 2 H2O + 2 H+ -> CO2 + 2 Ammonium + (-)-Ureidoglycolate | cytosol | 3.5.3.9 | allC | -
Ureidoglycolate dehydrogenase | NAD+ + (-)-Ureidoglycolate -> H+ + NADH + Oxalureate | cytosol | 1.1.1.154, 1.1.1.350 | allD | -
Altronate hydrolase | D-Altronate -> 2-Dehydro-3-deoxy-D-gluconate + H2O | cytosol | 4.2.1.7 | uxaA | -
2-dehydro-3-deoxygluconokinase | 2-Dehydro-3-deoxy-D-gluconate + ATP C10H12N5O13P3 -> 2-Dehydro-3-deoxy-D-gluconate 6-phosphate + ADP C10H12N5O10P2 + H+ | cytosol | 2.7.1.178, 2.7.1.45 | kdgK | -
Acetyl-CoA:butyrate-CoA transferase | Acetyl-CoA + Butyrate (n-C4:0) -> Acetate + Butanoyl-CoA | cytosol | 2.8.3.8 | atoD and atoA | -
Cinnamate dioxygenase | Trans-Cinnamate + H+ + NADH + O2 -> Cis-3-(3-carboxyethenyl)-3,5-cyclohexadiene-1,2-diol + NAD+ | cytosol | 1.14.12.19 | hcaE and hcaF and hcaC and hcaD | -
2,3-dihydroxycinnamate dehydrogenase | Cis-3-(3-carboxyethenyl)-3,5-cyclohexadiene-1,2-diol + NAD+ -> 2,3-dihydroxicinnamic acid + H+ + NADH | cytosol | 1.3.1.87 | hcaB | -
L-arabinose isomerase | L-Arabinose <-> L-Ribulose | cytosol | 5.3.1.4, 5.3.1.5 | araA | -
L-ribulokinase (L-ribulose) | ATP C10H12N5O13P3 + L-Ribulose -> ADP C10H12N5O10P2 + H+ + L-Ribulose 5-phosphate | cytosol | 2.7.1.16 | araB | -
L-ribulose-phosphate 4-epimerase | L-Ribulose 5-phosphate <-> D-Xylulose 5-phosphate | cytosol | 5.1.3.4 | araD or sgbE or ulaF | -
Cytidine hydrolase | Cytidine + H2O -> Cytosine + D-Ribose | cytosol | 3.2.2.3, 3.2.2.8 | rihC or rihA or rihB | -
2,3-diaminopropionate amonnia lyase | 2,3-diaminopropionate + H2O -> 2 Ammonium + Pyruvate | cytosol | 4.3.1.15 | ygeX | -
2,3-dehydroadipyl-CoA hydratase | 2,3-dehydroadipyl-CoA + H2O <-> (3S)-3-Hydroxyadipyl-CoA | cytosol | 4.2.1.17 | paaF | -
3-hydroxyadipyl-CoA dehydrogenase (NAD+) | (3S)-3-Hydroxyadipyl-CoA + NAD+ <-> H+ + NADH + 3-Oxoadipyl-CoA | cytosol | 1.1.1.157, 1.1.1.35 | paaH | -
Diacetylchitobiose-6-phosphate hydrolase | Diacetylchitobiose-6-phosphate + H2O -> N-Acetyl-D-glucosamine 6-phosphate + N-Acetyl-D-glucosamine | cytosol | - | chbF | -
2,3 dioxo-L-gulonate reductase | 2,3-Dioxo-L-gulonate + H+ + NADH -> 3-Dehydro-L-gulonate + NAD+ | cytosol | 1.1.1.130 | yiaK | -
3-keto-L-gulonate kinase | 3-Dehydro-L-gulonate + ATP C10H12N5O13P3 -> 3-keto-L-gulonate-6-phosphate + ADP C10H12N5O10P2 + H+ | cytosol | 2.7.1.53 | lyxK | -
3-keto-L-gulonate 6-phosphate decarboxylase | 3-keto-L-gulonate-6-phosphate + H+ -> CO2 + L-Xylulose 5-phosphate | cytosol | 4.1.1.85 | sgbH or ulaD | -
L-xylulose 5-phosphate 3-epimerase | L-Xylulose 5-phosphate -> L-Ribulose 5-phosphate | cytosol | 5.-.-.-, 5.1.3.22 | ulaE | -
D(-)-tartrate dehydratase | D-tartrate -> H2O + Oxaloacetate | cytosol | 4.2.1.81 | fumB | -
2,5-diketo-D-gluconate reductase | 2,5-diketo-D-gluconate + H+ + NADPH -> 2-Dehydro-L-gulonate + NADP+ | cytosol | - | dkgB or dkgA | -
2-Dehydro-L-gulonate reductase to gluconate (NADH) | 2-Dehydro-L-gulonate + H+ + NADH -> D-Gluconate + NAD+ | cytosol | - | ghrB | -
5-dehydro-D-gluconate reductase | 5-Dehydro-D-gluconate + H+ + NADPH <-> D-Gluconate + NADP+ | cytosol | 1.1.1, 1.1.1.69 | idnO | -
Gluconokinase | ATP C10H12N5O13P3 + D-Gluconate -> 6-Phospho-D-gluconate + ADP C10H12N5O10P2 + H+ | cytosol | 2.7.1.12 | gntK or idnK | -
2-Dehydro-L-gulonate reductase to gluconate (NADPH) | 2-Dehydro-L-gulonate + H+ + NADPH -> D-Gluconate + NADP+ | cytosol | - | ghrB | -
2-dehydro-L-gulonate reductase (NADH) | 2-Dehydro-L-gulonate + H+ + NADH -> L-Idonate + NAD+ | cytosol | - | ghrB | -
L-idonate 5-dehydrogenase | 5-Dehydro-D-gluconate + H+ + NADH <-> L-Idonate + NAD+ | cytosol | 1.1.1.264, 1.1.1.366 | idnD | -
2-dehydro-L-gulonate reductase (NADPH) | 2-Dehydro-L-gulonate + H+ + NADPH -> L-Idonate + NADP+ | cytosol | - | ghrB | -
2,5-diketo-D-gluconate reductase (NADH) | 2,5-diketo-D-gluconate + H+ + NADH -> 5-Dehydro-D-gluconate + NAD+ | cytosol | - | ghrB | -
L-indonate 5-dehydrogenase (NADP) | 5-Dehydro-D-gluconate + H+ + NADPH -> L-Idonate + NADP+ | cytosol | 1.1.1.264 | idnD | -
2,5-diketo-D-gluconate reductase (NADPH) | 2,5-diketo-D-gluconate + H+ + NADPH -> 5-Dehydro-D-gluconate + NADP+ | cytosol | 1.1.1, 1.1.1.215 | ghrB | -
L-ascorbate 6-phosphate lactonase | L-ascorbate-6-phosphate + H2O -> 3-keto-L-gulonate-6-phosphate + H+ | cytosol | 3.1.1, 3.1.1.- | ulaG | -
Fructose-1-phosphate kinase | ATP C10H12N5O13P3 + D-Fructose 1-phosphate -> ADP C10H12N5O10P2 + D-Fructose 1,6-bisphosphate + H+ | cytosol | 2.7.1.56 | fruK | -
Fructoselysine 3-epimerase | Psicoselysine <-> Fructoselysine | cytosol | - | frlC | -
Fructoselysine Kinase | ATP C10H12N5O13P3 + Fructoselysine -> ADP C10H12N5O10P2 + Fructoselysine Phosphate + H+ | cytosol | - | frlD | -
Fructoselysine phosphate deglycase | Fructoselysine Phosphate + H2O <-> D-Glucose 6-phosphate + L-Lysine | cytosol | - | frlB | -
Alpha,alpha-trehalose-phosphate synthase (UDP-forming) | D-Glucose 6-phosphate + UDPglucose -> H+ + Alpha,alpha'-Trehalose 6-phosphate + UDP C9H11N2O12P2 | cytosol | 2.4.1.15 | otsA | -
Trehalose-6-phosphate hydrolase | H2O + Alpha,alpha'-Trehalose 6-phosphate -> D-Glucose 6-phosphate + D-Glucose | cytosol | 3.2.1.122, 3.2.1.93 | treC | -
D-glucose O-acetyltransferase | Acetyl-CoA + D-Glucose <-> 6-Acetyl-D-glucose + CoA | cytosol | 2.3.1.79 | maa | -
Xylose isomerase | D-Glucose <-> D-Fructose | cytosol | 5.3.1.5 | xylA | -
Trehalose-phosphatase | H2O + Alpha,alpha'-Trehalose 6-phosphate -> Phosphate + Trehalose | cytosol | 3.1.3.12 | otsB | -
Alpha,alpha-trehalase | H2O + Trehalose -> 2 D-Glucose | cytosol | 3.2.1.28 | treF | -
Glycerol 2-phosphate phosphatase (periplasmic) | Glycerol 2-phosphate + H2O -> Glycerol + Phosphate | periplasm | 3.1.3.19 | aphA | -
L-fucose isomerase | L-Fucose <-> L-fuculose | cytosol | 5.3.1.3 | fucI | -
L-fuculokinase | ATP C10H12N5O13P3 + L-fuculose -> ADP C10H12N5O10P2 + L-Fuculose 1-phosphate + H+ | cytosol | 2.7.1.51 | fucK | -
Glucosamine-6-phosphate deaminase | D-Glucosamine 6-phosphate + H2O -> D-Fructose 6-phosphate + Ammonium | cytosol | 3.5.99.6 | nagB | -
D-galactose 1-phosphatase | Alpha-D-Galactose 1-phosphate + H2O -> D-Galactose + Phosphate | periplasm | 3.1.3.94 | agp | -
Galactarate dehydratase | D-Galactarate -> 5-Dehydro-4-deoxy-D-glucarate + H2O | cytosol | 4.2.1.42 | garD | -
5-dehydro-4-deoxyglucarate aldolase | 5-Dehydro-4-deoxy-D-glucarate -> 2-Hydroxy-3-oxopropanoate + Pyruvate | cytosol | 4.1.2.20 | garL | -
Hydroxypyruvate isomerase | Hydroxypyruvate <-> 2-Hydroxy-3-oxopropanoate | cytosol | 5.3.1.22 | hyi | -
Tartronate semialdehyde reductase | 2-Hydroxy-3-oxopropanoate + H+ + NADH <-> (R)-Glycerate + NAD+ | cytosol | 1.1.1, 1.1.1.60 | glxR or garR | -
L-galactonate oxidoreductase | L-Galactonate + NAD+ -> H+ + NADH + D-Tagaturonate | cytosol | 1.1.1. | lgoD | -
Glucuronate isomerase (D-galacturonate) | D-Galacturonate <-> D-Tagaturonate | cytosol | 5.3.1.12 | uxaC | -
Tagaturonate reductase | D-Altronate + NAD+ <-> H+ + NADH + D-Tagaturonate | cytosol | 1.1.1.58 | uxaB | -
Galactonate dehydratase | D-Galactonate -> 2-Dehydro-3-deoxy-D-galactonate + H2O | cytosol | 4.2.1.140, 4.2.1.6 | dgoD | -
2-dehydro-3-deoxygalactonokinase | 2-Dehydro-3-deoxy-D-galactonate + ATP C10H12N5O13P3 -> 2-Dehydro-3-deoxy-D-galactonate 6-phosphate + ADP C10H12N5O10P2 + H+ | cytosol | 2.7.1.178, 2.7.1.58 | dgoK | -
Glucarate dehydratase | D-Glucarate -> 5-Dehydro-4-deoxy-D-glucarate + H2O | cytosol | 4.2.1.40 | gudD or gudX | -
A-galactosidase (melibiose) | H2O + Melibiose C12H22O11 -> D-Galactose + D-Glucose | cytosol | 3.2.1.22 | melA | -
Galactokinase | ATP C10H12N5O13P3 + D-Galactose <-> ADP C10H12N5O10P2 + Alpha-D-Galactose 1-phosphate + H+ | cytosol | 2.7.1.6 | galK or wcaK | -
UDPglucose--hexose-1-phosphate uridylyltransferase | Alpha-D-Galactose 1-phosphate + UDPglucose <-> D-Glucose 1-phosphate + UDPgalactose | cytosol | 2.7.7.12 | galT | -
UDPglucose 4-epimerase | UDPglucose <-> UDPgalactose | cytosol | 5.1.3.2 | galE | -
Glucuronate isomerase (D-glucuronate) | D-Glucuronate <-> D-Fructuronate | cytosol | 5.3.1.12 | uxaC | -
Mannonate oxidoreductase | D-Mannonate + NAD+ <-> D-Fructuronate + H+ + NADH | cytosol | 1.1.1.57 | uxuB | -
Glycolate oxidase | Glycolate C2H3O3 + Ubiquinone-8 -> Glyoxylate + Ubiquinol-8 | cytosol | - | glcD and glcF and glcE | -
Glycolate oxidase | Glycolate C2H3O3 + Menaquinone 8 -> Glyoxylate + Menaquinol 8 | cytosol | - | glcD and glcF and glcE | -
Glycolate oxidase | 2-Demethylmenaquinone 8 + Glycolate C2H3O3 -> 2-Demethylmenaquinol 8 + Glyoxylate | cytosol | - | glcD and glcF and glcE | -
Hydroxypyruvate reductase (NADH) | H+ + Hydroxypyruvate + NADH -> (R)-Glycerate + NAD+ | cytosol | 1.1.1.26, 1.1.1.29, 1.1.1.81 | ghrA or ghrB | -
Hydroxypyruvate reductase (NADPH) | H+ + Hydroxypyruvate + NADPH -> (R)-Glycerate + NADP+ | cytosol | 1.1.1, 1.1.1.79, 1.1.1.81 | ghrA or ghrB | -
Acetyl-CoA:hexanoate-CoA transferase | Acetyl-CoA + Hexanoate (n-C6:0) -> Acetate + Hexanoyl-CoA (n-C6:0CoA) | cytosol | 2.8.3.8 | atoD and atoA | -
B-galactosidase | H2O + Lactose C12H22O11 -> D-Galactose + D-Glucose | cytosol | 3.2.1.108, 3.2.1.23 | lacZ | -
Lyxose isomerase | L-Lyxose -> L-Xylulose | cytosol | 5.3.1.- | rhaA | -
L-xylulokinase | ATP C10H12N5O13P3 + L-Xylulose -> ADP C10H12N5O10P2 + H+ + L-Xylulose 5-phosphate | cytosol | 2.7.1.53 | araB or lyxK | -
Malate decarboxylating oxidoreductase (decarboxylating) | D-Malate + NAD+ -> CO2 + NADH + Pyruvate | cytosol | 1.1.1.83 | dmlA | -
2-O-alpha-mannosyl-6-phosphate-D-glycerate hydrolase | H2O + 2(alpha-D-Mannosyl-6-phosphate)-D-glycerate -> (R)-Glycerate + D-Mannose 6-phosphate | cytosol | 3.2.1.170 | mngB | -
Phosphomannomutase | D-Mannose 1-phosphate <-> D-Mannose 6-phosphate | cytosol | 5.4.2.8 | cpsG | -
Maltodextrin glucosidase (maltoheptaose) | H2O + Maltoheptaose -> D-Glucose + Maltohexaose | cytosol | 3.2.1.20 | malZ | -
Maltodextrin glucosidase (maltohexaose) | H2O + Maltohexaose -> D-Glucose + Maltopentaose | cytosol | 3.2.1.20 | malZ | -
Maltodextrin glucosidase (maltopentaose) | H2O + Maltopentaose -> D-Glucose + Maltotetraose | cytosol | 3.2.1.20, 3.2.1.74 | malZ | -
Maltodextrin glucosidase (maltotetraose) | H2O + Maltotetraose -> D-Glucose + Maltotriose C18H32O16 | cytosol | - | malZ | -
Maltodextrin glucosidase (maltotriose) | H2O + Maltotriose C18H32O16 -> D-Glucose + Maltose C12H22O11 | cytosol | 3.2.1.20 | malZ | -
Maltose O-acetyltransferase | Acetyl-CoA + Maltose C12H22O11 <-> Acetyl-maltose + CoA | cytosol | 2.3.1.79 | maa | -
D-mannonate hydrolyase | D-Mannonate -> 2-Dehydro-3-deoxy-D-gluconate + H2O | cytosol | 4.2.1.8 | uxuA | -
Ring 1,2-phenylacetyl-CoA epoxidase (NADPH) | H+ + NADPH + O2 + Phenylacetyl-CoA -> H2O + NADP+ + Ring 1,2-epoxyphenylacetyl-CoA | cytosol | - | paaA and paaB and paaC and paaD and paaE | -
Ring 1,2-epoxyphenylacetyl-CoA isomerase (oxepin-CoA forming) | Ring 1,2-epoxyphenylacetyl-CoA <-> 2-oxepin-2(3H)-ylideneacetyl-CoA | cytosol | - | paaG | -
Oxepin-CoA hydrolase/ 3-oxo-5,6-dehydrosuberyl-CoA semialdehyde dehydrogenase (NADP+) | 2-oxepin-2(3H)-ylideneacetyl-CoA + 2 H2O + NADP+ -> 3-oxo-5,6-dehydrosuberyl-CoA + 2 H+ + NADPH | cytosol | - | paaZ | -
2-Oxobutanoate formate lyase | 2-Oxobutanoate + CoA -> Formate + Propanoyl-CoA | cytosol | 2.3.1, 2.3.1.54 | (pflA and pflB) or (pflA and tdcE) or (pflA and pflB and grcA) | -
Formyl-CoA Transferase | Formyl-CoA(4-) + Oxalate <-> Formate + Oxalyl-CoA | cytosol | 2.8.3.16 | frc | -
Oxalyl-CoA decarboxylase | H+ + Oxalyl-CoA -> CO2 + Formyl-CoA(4-) | cytosol | 4.1.1.8 | oxc | -
Phosphofructokinase | ATP C10H12N5O13P3 + D-Tagatose 6-phosphate -> ADP C10H12N5O10P2 + H+ + D-Tagatose 1,6-biphosphate | cytosol | 2.7.1.11, 2.7.1.144, 2.7.1.56 | pfkA | -
Phytase (periplasm) | 6 H2O + Myo-Inositol hexakisphosphate -> Myo-Inositol + 6 Phosphate | periplasm | - | appA | -
Phosphopentomutase 2 (deoxyribose) | 2-Deoxy-D-ribose 1-phosphate <-> 2-Deoxy-D-ribose 5-phosphate | cytosol | 5.4.2.7 | deoB | -
Deoxyribose-phosphate aldolase | 2-Deoxy-D-ribose 5-phosphate -> Acetaldehyde + Glyceraldehyde 3-phosphate | cytosol | 4.1.2.4 | deoC | -
Phenylpropanoate Dioxygenase | H+ + NADH + O2 + Phenylpropanoate -> Cis-3-(3-carboxyethyl)-3,5-cyclohexadiene-1,2-diol + NAD+ | cytosol | 1.14.12.19 | hcaE and hcaF and hcaC and hcaD | -
2,3-dihydroxyphenylpropionate dehydrogenase | Cis-3-(3-carboxyethyl)-3,5-cyclohexadiene-1,2-diol + NAD+ -> 3-(2,3-Dihydroxyphenyl)propanoate + H+ + NADH | cytosol | 1.3.1.87 | hcaB | -
Ribose 1-phosphokinase | ATP C10H12N5O13P3 + Alpha-D-Ribose 1-phosphate -> ADP C10H12N5O10P2 + H+ + D-Ribose 1,5-bisphosphate | cytosol | - | - | -
Ribose-1,5-bisphosphokinase | ATP C10H12N5O13P3 + D-Ribose 1,5-bisphosphate -> ADP C10H12N5O10P2 + 5-Phospho-alpha-D-ribose 1-diphosphate | cytosol | 2.7.4.23 | phnN | -
Ribose 5-phosphate phosphatase | H2O + Alpha-D-Ribose 5-phosphate -> Phosphate + D-Ribose | periplasm | - | aphA | -
L(+)-tartrate dehydratase | L-tartrate -> H2O + Oxaloacetate | cytosol | 4.2.1.32 | ttdA and ttdB | -
Taurine dioxygenase | 2-Oxoglutarate + O2 + Taurine C2H7NO3S -> Aminoacetaldehyde + CO2 + H+ + Sulfite + Succinate | cytosol | 1.14.11.17 | tauD | -
Uridine hydrolase | H2O + Uridine -> D-Ribose + Uracil | cytosol | 3.2.2.3 | rihC or rihA or rihB | -
Xylose isomerase | D-Xylose <-> D-Xylulose | cytosol | 5.3.1.5 | xylA | -
Xylulokinase | ATP C10H12N5O13P3 + D-Xylulose -> ADP C10H12N5O10P2 + H+ + D-Xylulose 5-phosphate | cytosol | 2.7.1.17 | araB or xylB | -
L-rhamnose isomerase | L-Rhamnose <-> L-Rhamnulose | cytosol | 5.3.1.14 | rhaA | -
Rhamnulokinase | ATP C10H12N5O13P3 + L-Rhamnulose -> ADP C10H12N5O10P2 + H+ + L-Rhamnulose 1-phosphate | cytosol | 2.7.1.5 | rhaB | -

Genes: ghrB, gutQ, kdsD, malS, mhpA, atoD, atoA, lyxK, murQ, nanA, idnO, rihC, frmA, nanE, aldB, alsK, rpiB, allC, nanK, alsE, uxaA, hcaE, hcaF, hcaC, hcaD, araA, rihA, rihB, ygeX, dgoK, kdgK, dgoA, paaF, dhaM, dhaL, dhaK, ptsH, ptsI, chbF, hcaB, mhpB, yiaK, deoC, fumB, dkgB, dkgA, ulaG, fucK, ygbL, fucA, frc, fruK, frlB, frlC, frlD, aphA, gpsA, fucI, nagB, maa, agp, garD, lgoD, dgoD, garL, gudD, gudX, galK, wcaK, melA, gldA, uxaC, glcD, glcF, glcE, glpK, paaH, gntK, idnK, mhpC, mhpE, hyi, ghrA, sgbH, ulaD, idnD, lacZ, fucO, rhaA, mtlD, dmlA, manA, uxuB, mngB, prpD, prpB, prpC, malZ, scpB, scpA, uxuA, oxc, paaZ, paaA, paaB, paaC, paaD, paaE, pflA, pflB, tdcE, grcA, mhpD, pfkA, cpsG, appA, tdcD, scpC, yhfW, deoB, srlD, pta, phnN, uxaB, ttdA, ttdB, tauD, rbsK, araB, treC, otsB, otsA, araD, sgbE, ulaF, treF, gatZ, gatY, kbaZ, kbaY, paaG, glxR, garR, ulaE, galE, xylA, xylB, rhaB, galT, rhaD, allD

Subsystem: Alternate Carbon Metabolism